A KEGG organism pathway
Organism: Enterobacter sp. Crenshaw (Prokaryotes > Bacteria > Enterobacteria > Enterobacter)
The steps and any description are KEGG's general ones. This genome's genes are matched to them by orthology.
Only part of this genome's gene assignments is listed here. (part 1 of 7)

[Reaction sequence 1 (genes listed for only part of it)]
1) Palmitoyl-CoA <=> trans-Hexadec-2-enoyl-CoA. Palmitoyl-CoA + FAD <=> trans-Hexadec-2-enoyl-CoA + FADH2 (R01279, EC 1.3.99.-). Catalysed by acyl-CoA dehydrogenase: fadE (NWV12_04055).
2) trans-Hexadec-2-enoyl-CoA <=> (S)-3-Hydroxyhexadecanoyl-CoA. (S)-3-Hydroxyhexadecanoyl-CoA <=> trans-Hexadec-2-enoyl-CoA + H2O (R04738, EC 4.2.1.17). Catalysed by 3-hydroxyacyl-CoA dehydrogenase / enoyl-CoA hydratase / 3-hydroxybutyryl-CoA epimerase: fadJ (NWV12_15595); 3-hydroxyacyl-CoA dehydrogenase / enoyl-CoA hydratase / 3-hydroxybutyryl-CoA epimerase / enoyl-CoA isomerase: fadB (NWV12_20970).
3) (S)-3-Hydroxyhexadecanoyl-CoA <=> 3-Oxopalmitoyl-CoA. (S)-3-Hydroxyhexadecanoyl-CoA + NAD+ <=> 3-Oxopalmitoyl-CoA + NADH + H+ (R04737, EC 1.1.1.35). Catalysed by 3-hydroxyacyl-CoA dehydrogenase / enoyl-CoA hydratase / 3-hydroxybutyryl-CoA epimerase: fadJ; 3-hydroxyacyl-CoA dehydrogenase / enoyl-CoA hydratase / 3-hydroxybutyryl-CoA epimerase / enoyl-CoA isomerase: fadB.
4) 3-Oxopalmitoyl-CoA <=> Tetradecanoyl-CoA + Acetyl-CoA. Tetradecanoyl-CoA + Acetyl-CoA <=> CoA + 3-Oxopalmitoyl-CoA (R03991, EC 2.3.1.16). Catalysed by acetyl-CoA acyltransferase: fadI (NWV12_15600), fadA (NWV12_20975).
5) Tetradecanoyl-CoA <=> trans-Tetradec-2-enoyl-CoA. Tetradecanoyl-CoA + FAD <=> trans-Tetradec-2-enoyl-CoA + FADH2 (R03990, EC 1.3.99.-). Catalysed by acyl-CoA dehydrogenase: fadE.
6) trans-Tetradec-2-enoyl-CoA <=> (S)-3-Hydroxytetradecanoyl-CoA. (S)-3-Hydroxytetradecanoyl-CoA <=> trans-Tetradec-2-enoyl-CoA + H2O (R04740, EC 4.2.1.17). Catalysed by 3-hydroxyacyl-CoA dehydrogenase / enoyl-CoA hydratase / 3-hydroxybutyryl-CoA epimerase: fadJ; 3-hydroxyacyl-CoA dehydrogenase / enoyl-CoA hydratase / 3-hydroxybutyryl-CoA epimerase / enoyl-CoA isomerase: fadB.
7) (S)-3-Hydroxytetradecanoyl-CoA <=> 3-Oxotetradecanoyl-CoA. (S)-3-Hydroxytetradecanoyl-CoA + NAD+ <=> 3-Oxotetradecanoyl-CoA + NADH (R04739, EC 1.1.1.35). Catalysed by 3-hydroxyacyl-CoA dehydrogenase / enoyl-CoA hydratase / 3-hydroxybutyryl-CoA epimerase: fadJ; 3-hydroxyacyl-CoA dehydrogenase / enoyl-CoA hydratase / 3-hydroxybutyryl-CoA epimerase / enoyl-CoA isomerase: fadB.
8) 3-Oxotetradecanoyl-CoA <=> Lauroyl-CoA + Acetyl-CoA. Lauroyl-CoA + Acetyl-CoA <=> CoA + 3-Oxotetradecanoyl-CoA (R03858, EC 2.3.1.16). Catalysed by acetyl-CoA acyltransferase: fadI, fadA.
9) Lauroyl-CoA <=> 2-trans-Dodecenoyl-CoA. Lauroyl-CoA + FAD <=> 2-trans-Dodecenoyl-CoA + FADH2 (R03857, EC 1.3.99.-). Catalysed by acyl-CoA dehydrogenase: fadE.
10) 2-trans-Dodecenoyl-CoA <=> (S)-3-Hydroxydodecanoyl-CoA. (S)-3-Hydroxydodecanoyl-CoA <=> 2-trans-Dodecenoyl-CoA + H2O (R04170, EC 4.2.1.17). Catalysed by 3-hydroxyacyl-CoA dehydrogenase / enoyl-CoA hydratase / 3-hydroxybutyryl-CoA epimerase: fadJ; 3-hydroxyacyl-CoA dehydrogenase / enoyl-CoA hydratase / 3-hydroxybutyryl-CoA epimerase / enoyl-CoA isomerase: fadB.
11) (S)-3-Hydroxydodecanoyl-CoA <=> 3-Oxododecanoyl-CoA. (S)-3-Hydroxydodecanoyl-CoA + NAD+ <=> 3-Oxododecanoyl-CoA + NADH + H+ (R04741, EC 1.1.1.35). Catalysed by 3-hydroxyacyl-CoA dehydrogenase / enoyl-CoA hydratase / 3-hydroxybutyryl-CoA epimerase: fadJ; 3-hydroxyacyl-CoA dehydrogenase / enoyl-CoA hydratase / 3-hydroxybutyryl-CoA epimerase / enoyl-CoA isomerase: fadB.
12) 3-Oxododecanoyl-CoA <=> Decanoyl-CoA + Acetyl-CoA. Decanoyl-CoA + Acetyl-CoA <=> CoA + 3-Oxododecanoyl-CoA (R04742, EC 2.3.1.16). Catalysed by acetyl-CoA acyltransferase: fadI, fadA.
13) Decanoyl-CoA <=> trans-Dec-2-enoyl-CoA. Decanoyl-CoA + FAD <=> trans-Dec-2-enoyl-CoA + FADH2 (R04754, EC 1.3.99.-). Catalysed by acyl-CoA dehydrogenase: fadE.
14) trans-Dec-2-enoyl-CoA <=> (S)-Hydroxydecanoyl-CoA. (S)-Hydroxydecanoyl-CoA <=> trans-Dec-2-enoyl-CoA + H2O (R04744, EC 4.2.1.17). Catalysed by 3-hydroxyacyl-CoA dehydrogenase / enoyl-CoA hydratase / 3-hydroxybutyryl-CoA epimerase: fadJ; 3-hydroxyacyl-CoA dehydrogenase / enoyl-CoA hydratase / 3-hydroxybutyryl-CoA epimerase / enoyl-CoA isomerase: fadB.
15) (S)-Hydroxydecanoyl-CoA <=> 3-Oxodecanoyl-CoA. Reaction R04743.
16) 3-Oxodecanoyl-CoA <=> Octanoyl-CoA + Acetyl-CoA. Octanoyl-CoA + Acetyl-CoA <=> CoA + 3-Oxodecanoyl-CoA (R03778, EC 2.3.1.16). Catalysed by acetyl-CoA acyltransferase: fadI, fadA.
17) Octanoyl-CoA <=> trans-Oct-2-enoyl-CoA. Octanoyl-CoA + FAD <=> trans-Oct-2-enoyl-CoA + FADH2 (R03777, EC 1.3.99.-). Catalysed by acyl-CoA dehydrogenase: fadE.
18) trans-Oct-2-enoyl-CoA <=> (S)-3-Hydroxyoctanoyl-CoA. (S)-3-Hydroxyoctanoyl-CoA <=> trans-Oct-2-enoyl-CoA + H2O (R04746, EC 4.2.1.17). Catalysed by 3-hydroxyacyl-CoA dehydrogenase / enoyl-CoA hydratase / 3-hydroxybutyryl-CoA epimerase: fadJ; 3-hydroxyacyl-CoA dehydrogenase / enoyl-CoA hydratase / 3-hydroxybutyryl-CoA epimerase / enoyl-CoA isomerase: fadB.
19) (S)-3-Hydroxyoctanoyl-CoA <=> 3-Oxooctanoyl-CoA. (S)-3-Hydroxyoctanoyl-CoA + NAD+ <=> 3-Oxooctanoyl-CoA + NADH + H+ (R04745, EC 1.1.1.35). Catalysed by 3-hydroxyacyl-CoA dehydrogenase / enoyl-CoA hydratase / 3-hydroxybutyryl-CoA epimerase: fadJ; 3-hydroxyacyl-CoA dehydrogenase / enoyl-CoA hydratase / 3-hydroxybutyryl-CoA epimerase / enoyl-CoA isomerase: fadB.
20) 3-Oxooctanoyl-CoA <=> Hexanoyl-CoA + Acetyl-CoA. Hexanoyl-CoA + Acetyl-CoA <=> CoA + 3-Oxooctanoyl-CoA (R04747, EC 2.3.1.16). Catalysed by acetyl-CoA acyltransferase: fadI, fadA.
21) Hexanoyl-CoA <=> trans-Hex-2-enoyl-CoA. Hexanoyl-CoA + FAD <=> trans-Hex-2-enoyl-CoA + FADH2 (R04751, EC 1.3.99.-). Catalysed by acyl-CoA dehydrogenase: fadE.
22) trans-Hex-2-enoyl-CoA <=> (S)-Hydroxyhexanoyl-CoA. (S)-Hydroxyhexanoyl-CoA <=> trans-Hex-2-enoyl-CoA + H2O (R04749, EC 4.2.1.17). Catalysed by 3-hydroxyacyl-CoA dehydrogenase / enoyl-CoA hydratase / 3-hydroxybutyryl-CoA epimerase: fadJ; 3-hydroxyacyl-CoA dehydrogenase / enoyl-CoA hydratase / 3-hydroxybutyryl-CoA epimerase / enoyl-CoA isomerase: fadB.
23) (S)-Hydroxyhexanoyl-CoA <=> 3-Oxohexanoyl-CoA. (S)-Hydroxyhexanoyl-CoA + NAD+ <=> 3-Oxohexanoyl-CoA + NADH + H+ (R04748, EC 1.1.1.35). Catalysed by 3-hydroxyacyl-CoA dehydrogenase / enoyl-CoA hydratase / 3-hydroxybutyryl-CoA epimerase: fadJ; 3-hydroxyacyl-CoA dehydrogenase / enoyl-CoA hydratase / 3-hydroxybutyryl-CoA epimerase / enoyl-CoA isomerase: fadB.
24) 3-Oxohexanoyl-CoA <=> Butanoyl-CoA + Acetyl-CoA. Acetyl-CoA + Butanoyl-CoA <=> CoA + 3-Oxohexanoyl-CoA (R01177, EC 2.3.1.16). Catalysed by acetyl-CoA acyltransferase: fadI, fadA.
25) Butanoyl-CoA <=> Crotonoyl-CoA. Butanoyl-CoA + FAD <=> FADH2 + Crotonoyl-CoA (R01175, EC 1.3.99.-). Catalysed by acyl-CoA dehydrogenase: fadE.
26) Crotonoyl-CoA <=> (S)-3-Hydroxybutanoyl-CoA. (S)-3-Hydroxybutanoyl-CoA <=> Crotonoyl-CoA + H2O (R03026, EC 4.2.1.17). Catalysed by 3-hydroxyacyl-CoA dehydrogenase / enoyl-CoA hydratase / 3-hydroxybutyryl-CoA epimerase: fadJ; 3-hydroxyacyl-CoA dehydrogenase / enoyl-CoA hydratase / 3-hydroxybutyryl-CoA epimerase / enoyl-CoA isomerase: fadB.
27) (S)-3-Hydroxybutanoyl-CoA <=> Acetoacetyl-CoA. (S)-3-Hydroxybutanoyl-CoA + NAD+ <=> Acetoacetyl-CoA + NADH + H+ (R01975, EC 1.1.1.35). Catalysed by 3-hydroxyacyl-CoA dehydrogenase / enoyl-CoA hydratase / 3-hydroxybutyryl-CoA epimerase: fadJ; 3-hydroxyacyl-CoA dehydrogenase / enoyl-CoA hydratase / 3-hydroxybutyryl-CoA epimerase / enoyl-CoA isomerase: fadB.
28) Acetoacetyl-CoA <=> Acetyl-CoA. 2 Acetyl-CoA <=> CoA + Acetoacetyl-CoA (R00238, EC 2.3.1.16). Catalysed by acetyl-CoA acyltransferase: fadI, fadA.

[Reaction sequence 2 (genes listed for only part of it)]
1) Acetyl-[acyl-carrier protein] + Malonyl-[acyl-carrier protein] <=> Acetoacetyl-[acp]. Reaction R04355.
2) Acetoacetyl-[acp] <=> (3R)-3-Hydroxybutanoyl-[acyl-carrier protein]. Reaction R04533.
3) (3R)-3-Hydroxybutanoyl-[acyl-carrier protein] <=> But-2-enoyl-[acyl-carrier protein]. (3R)-3-Hydroxybutanoyl-[acyl-carrier protein] <=> But-2-enoyl-[acyl-carrier protein] + H2O (R04428, EC 4.2.1.59). Catalysed by 3-hydroxyacyl-[acyl-carrier protein] dehydratase / trans-2-decenoyl-[acyl-carrier protein] isomerase: fabA (NWV12_07335).
4) But-2-enoyl-[acyl-carrier protein] <=> Butyryl-[acp]. Butyryl-[acp] + NAD+ <=> But-2-enoyl-[acyl-carrier protein] + NADH + H+ (R04429, EC 1.3.1.9). Catalysed by enoyl-[acyl-carrier protein] reductase I: fabI (NWV12_12220). Alternatively: Butyryl-[acp] + NADP+ <=> But-2-enoyl-[acyl-carrier protein] + NADPH + H+ (R04430, EC 1.3.1.10). Catalysed by enoyl-[acyl-carrier protein] reductase I: fabI.
5) Butyryl-[acp] + Malonyl-[acyl-carrier protein] <=> 3-Oxohexanoyl-[acp]. Reaction R04952.
6) 3-Oxohexanoyl-[acp] <=> (3R)-3-Hydroxyhexanoyl-[acyl-carrier protein]. Reaction R04953.
7) (3R)-3-Hydroxyhexanoyl-[acyl-carrier protein] <=> trans-Hex-2-enoyl-[acp]. (3R)-3-Hydroxyhexanoyl-[acyl-carrier protein] <=> trans-Hex-2-enoyl-[acp] + H2O (R04954, EC 4.2.1.59). Catalysed by 3-hydroxyacyl-[acyl-carrier protein] dehydratase / trans-2-decenoyl-[acyl-carrier protein] isomerase: fabA.
8) trans-Hex-2-enoyl-[acp] <=> Hexanoyl-[acp]. Hexanoyl-[acp] + NAD+ <=> trans-Hex-2-enoyl-[acp] + NADH + H+ (R04955, EC 1.3.1.9). Catalysed by enoyl-[acyl-carrier protein] reductase I: fabI. Alternatively: Hexanoyl-[acp] + NADP+ <=> trans-Hex-2-enoyl-[acp] + NADPH + H+ (R04956, EC 1.3.1.10). Catalysed by enoyl-[acyl-carrier protein] reductase I: fabI.
9) Hexanoyl-[acp] + Malonyl-[acyl-carrier protein] <=> 3-Oxooctanoyl-[acp]. Reaction R04957.
10) 3-Oxooctanoyl-[acp] <=> (3R)-3-Hydroxyoctanoyl-[acyl-carrier protein]. Reaction R04536.
11) (3R)-3-Hydroxyoctanoyl-[acyl-carrier protein] <=> trans-Oct-2-enoyl-[acp]. (3R)-3-Hydroxyoctanoyl-[acyl-carrier protein] <=> trans-Oct-2-enoyl-[acp] + H2O (R04537, EC 4.2.1.59). Catalysed by 3-hydroxyacyl-[acyl-carrier protein] dehydratase / trans-2-decenoyl-[acyl-carrier protein] isomerase: fabA.
12) trans-Oct-2-enoyl-[acp] <=> Octanoyl-[acp]. Octanoyl-[acp] + NAD+ <=> trans-Oct-2-enoyl-[acp] + NADH + H+ (R04958, EC 1.3.1.9). Catalysed by enoyl-[acyl-carrier protein] reductase I: fabI. Alternatively: Octanoyl-[acp] + NADP+ <=> trans-Oct-2-enoyl-[acp] + NADPH + H+ (R04959, EC 1.3.1.10). Catalysed by enoyl-[acyl-carrier protein] reductase I: fabI.
13) Octanoyl-[acp] + Malonyl-[acyl-carrier protein] <=> 3-Oxodecanoyl-[acp]. Reaction R04960.
14) 3-Oxodecanoyl-[acp] <=> (3R)-3-Hydroxydecanoyl-[acyl-carrier protein]. Reaction R04534.
15) (3R)-3-Hydroxydecanoyl-[acyl-carrier protein] <=> trans-Dec-2-enoyl-[acp]. (3R)-3-Hydroxydecanoyl-[acyl-carrier protein] <=> trans-Dec-2-enoyl-[acp] + H2O (R04535, EC 4.2.1.59). Catalysed by 3-hydroxyacyl-[acyl-carrier protein] dehydratase / trans-2-decenoyl-[acyl-carrier protein] isomerase: fabA.
16) trans-Dec-2-enoyl-[acp] <=> Decanoyl-[acp]. Decanoyl-[acp] + NAD+ <=> trans-Dec-2-enoyl-[acp] + NADH + H+ (R04961, EC 1.3.1.9). Catalysed by enoyl-[acyl-carrier protein] reductase I: fabI. Alternatively: Decanoyl-[acp] + NADP+ <=> trans-Dec-2-enoyl-[acp] + NADPH + H+ (R04962, EC 1.3.1.10). Catalysed by enoyl-[acyl-carrier protein] reductase I: fabI.
17) Decanoyl-[acp] + Malonyl-[acyl-carrier protein] <=> 3-Oxododecanoyl-[acp]. Reaction R04963.
18) 3-Oxododecanoyl-[acp] <=> (3R)-3-Hydroxydodecanoyl-[acyl-carrier protein]. Reaction R04964.
19) (3R)-3-Hydroxydodecanoyl-[acyl-carrier protein] <=> trans-Dodec-2-enoyl-[acp]. (3R)-3-Hydroxydodecanoyl-[acyl-carrier protein] <=> trans-Dodec-2-enoyl-[acp] + H2O (R04965, EC 4.2.1.59). Catalysed by 3-hydroxyacyl-[acyl-carrier protein] dehydratase / trans-2-decenoyl-[acyl-carrier protein] isomerase: fabA.
20) trans-Dodec-2-enoyl-[acp] <=> Dodecanoyl-[acyl-carrier protein]. Dodecanoyl-[acyl-carrier protein] + NAD+ <=> trans-Dodec-2-enoyl-[acp] + NADH + H+ (R04724, EC 1.3.1.9). Catalysed by enoyl-[acyl-carrier protein] reductase I: fabI. Alternatively: Dodecanoyl-[acyl-carrier protein] + NADP+ <=> trans-Dodec-2-enoyl-[acp] + NADPH + H+ (R04725, EC 1.3.1.10). Catalysed by enoyl-[acyl-carrier protein] reductase I: fabI.
21) Dodecanoyl-[acyl-carrier protein] + Malonyl-[acyl-carrier protein] <=> 3-Oxotetradecanoyl-[acp]. Reaction R04726.
22) 3-Oxotetradecanoyl-[acp] <=> (3R)-3-Hydroxytetradecanoyl-[acyl-carrier protein]. Reaction R04566.
23) (3R)-3-Hydroxytetradecanoyl-[acyl-carrier protein] <=> trans-Tetradec-2-enoyl-[acp]. (3R)-3-Hydroxytetradecanoyl-[acyl-carrier protein] <=> trans-Tetradec-2-enoyl-[acp] + H2O (R04568, EC 4.2.1.59). Catalysed by 3-hydroxyacyl-[acyl-carrier protein] dehydratase / trans-2-decenoyl-[acyl-carrier protein] isomerase: fabA.
24) trans-Tetradec-2-enoyl-[acp] <=> Tetradecanoyl-[acp]. Tetradecanoyl-[acp] + NAD+ <=> trans-Tetradec-2-enoyl-[acp] + NADH + H+ (R04966, EC 1.3.1.9). Catalysed by enoyl-[acyl-carrier protein] reductase I: fabI. Alternatively: Tetradecanoyl-[acp] + NADP+ <=> trans-Tetradec-2-enoyl-[acp] + NADPH + H+ (R04967, EC 1.3.1.10). Catalysed by enoyl-[acyl-carrier protein] reductase I: fabI.
25) Tetradecanoyl-[acp] + Malonyl-[acyl-carrier protein] <=> 3-Oxohexadecanoyl-[acp]. Reaction R04968.
26) 3-Oxohexadecanoyl-[acp] <=> (3R)-3-Hydroxypalmitoyl-[acyl-carrier protein]. Reaction R04543.
27) (3R)-3-Hydroxypalmitoyl-[acyl-carrier protein] <=> trans-Hexadec-2-enoyl-[acp]. (3R)-3-Hydroxypalmitoyl-[acyl-carrier protein] <=> trans-Hexadec-2-enoyl-[acp] + H2O (R04544, EC 4.2.1.59). Catalysed by 3-hydroxyacyl-[acyl-carrier protein] dehydratase / trans-2-decenoyl-[acyl-carrier protein] isomerase: fabA.
28) trans-Hexadec-2-enoyl-[acp] <=> Hexadecanoyl-[acp]. Hexadecanoyl-[acp] + NAD+ <=> trans-Hexadec-2-enoyl-[acp] + NADH + H+ (R04969, EC 1.3.1.9). Catalysed by enoyl-[acyl-carrier protein] reductase I: fabI. Alternatively: Hexadecanoyl-[acp] + NADP+ <=> trans-Hexadec-2-enoyl-[acp] + NADPH + H+ (R04970, EC 1.3.1.10). Catalysed by enoyl-[acyl-carrier protein] reductase I: fabI.

[Reaction sequence 3]
1) Pyruvate <=> (S)-2-Acetolactate. (S)-2-Acetolactate + CO2 <=> 2 Pyruvate (R00226, EC 2.2.1.6). Catalysed by acetolactate synthase I/III small subunit: ilvN (NWV12_00140), ilvN (NWV12_03360); acetolactate synthase II small subunit: ilvM (NWV12_21310).
2) (S)-2-Acetolactate <=> 3-Hydroxy-3-methyl-2-oxobutanoic acid (R05071, EC 1.1.1.86). Catalysed by ketol-acid reductoisomerase: ilvC (NWV12_21285).
3) 3-Hydroxy-3-methyl-2-oxobutanoic acid => (R)-2,3-Dihydroxy-3-methylbutanoate. (R)-2,3-Dihydroxy-3-methylbutanoate + NADP+ <=> 3-Hydroxy-3-methyl-2-oxobutanoic acid + NADPH + H+ (R04440, EC 1.1.1.86). Catalysed by ketol-acid reductoisomerase: ilvC.
* Alternative to steps 2-3: (S)-2-Acetolactate => (R)-2,3-Dihydroxy-3-methylbutanoate. (R)-2,3-Dihydroxy-3-methylbutanoate + NADP+ <=> (S)-2-Acetolactate + NADPH + H+ (R04439, EC 1.1.1.86). Catalysed by ketol-acid reductoisomerase: ilvC.
4) (R)-2,3-Dihydroxy-3-methylbutanoate <=> 3-Methyl-2-oxobutanoic acid. (R)-2,3-Dihydroxy-3-methylbutanoate <=> 3-Methyl-2-oxobutanoic acid + H2O (R04441, EC 4.2.1.9). Catalysed by dihydroxy-acid dehydratase: ilvD (NWV12_21300).
5) 3-Methyl-2-oxobutanoic acid <=> L-Valine. L-Valine + 2-Oxoglutarate <=> 3-Methyl-2-oxobutanoic acid + L-Glutamate (R01214, EC 2.6.1.42). Catalysed by branched-chain amino acid aminotransferase: ilvE (NWV12_21305).
6) New starting compound: 2-Oxobutanoate <=> (S)-2-Aceto-2-hydroxybutanoate. Pyruvate + 2-Oxobutanoate <=> (S)-2-Aceto-2-hydroxybutanoate + CO2 (R08648, EC 2.2.1.6). Catalysed by acetolactate synthase I/III small subunit: ilvN; acetolactate synthase II small subunit: ilvM.
7) (S)-2-Aceto-2-hydroxybutanoate <=> (R)-3-Hydroxy-3-methyl-2-oxopentanoate (R05069, EC 1.1.1.86). Catalysed by ketol-acid reductoisomerase: ilvC.
8) (R)-3-Hydroxy-3-methyl-2-oxopentanoate => (R)-2,3-Dihydroxy-3-methylpentanoate. (R)-2,3-Dihydroxy-3-methylpentanoate + NADP+ <=> (R)-3-Hydroxy-3-methyl-2-oxopentanoate + NADPH + H+ (R05068, EC 1.1.1.86). Catalysed by ketol-acid reductoisomerase: ilvC.
9) (R)-2,3-Dihydroxy-3-methylpentanoate <=> (S)-3-Methyl-2-oxopentanoic acid. (R)-2,3-Dihydroxy-3-methylpentanoate <=> (S)-3-Methyl-2-oxopentanoic acid + H2O (R05070, EC 4.2.1.9). Catalysed by dihydroxy-acid dehydratase: ilvD.
10) (S)-3-Methyl-2-oxopentanoic acid <=> L-Isoleucine. L-Isoleucine + 2-Oxoglutarate <=> (S)-3-Methyl-2-oxopentanoic acid + L-Glutamate (R02199, EC 2.6.1.42). Catalysed by branched-chain amino acid aminotransferase: ilvE.

[Reaction sequence 4]
1) alpha-D-Glucose <=> alpha-D-Glucose 6-phosphate. ATP + alpha-D-Glucose <=> ADP + alpha-D-Glucose 6-phosphate (R01786, EC 2.7.1.2). Catalysed by glucokinase: glk (NWV12_15830).
2) alpha-D-Glucose 6-phosphate <=> D-Fructose 6-phosphate (R13199, EC 5.3.1.9). Catalysed by glucose-6-phosphate isomerase: pgi (NWV12_01175).
3) D-Fructose 6-phosphate <=> D-Fructose 1,6-bisphosphate. ATP + D-Fructose 6-phosphate <=> ADP + D-Fructose 1,6-bisphosphate (R00756, EC 2.7.1.11). Catalysed by 6-phosphofructokinase 1: pfkA (NWV12_21575); 6-phosphofructokinase 2: pfkB (NWV12_08910).
4) D-Fructose 1,6-bisphosphate <=> Glycerone phosphate + D-Glyceraldehyde 3-phosphate (R01068, EC 4.1.2.13). Catalysed by fructose-bisphosphate aldolase, class I: fbaB (NWV12_14660).
5) Glycerone phosphate <=> D-Glyceraldehyde 3-phosphate. D-Glyceraldehyde 3-phosphate <=> Glycerone phosphate (R01015, EC 5.3.1.1). Catalysed by triosephosphate isomerase (TIM): tpiA (NWV12_21555).
6) D-Glyceraldehyde 3-phosphate <=> 3-Phospho-D-glyceroyl phosphate. D-Glyceraldehyde 3-phosphate + Orthophosphate + NAD+ <=> 3-Phospho-D-glyceroyl phosphate + NADH + H+ (R01061, EC 1.2.1.12). Catalysed by glyceraldehyde 3-phosphate dehydrogenase (phosphorylating): gapA (NWV12_08690), gap (NWV12_10685), gap (NWV12_13100).
7) 3-Phospho-D-glyceroyl phosphate <=> 3-Phospho-D-glycerate. ATP + 3-Phospho-D-glycerate <=> ADP + 3-Phospho-D-glyceroyl phosphate (R01512, EC 2.7.2.3). Catalysed by phosphoglycerate kinase: pgk (NWV12_18295).
8) 3-Phospho-D-glycerate <=> 2-Phospho-D-glycerate. 2-Phospho-D-glycerate <=> 3-Phospho-D-glycerate (R01518, EC 5.4.2.11, 5.4.2.12). Catalysed by 2,3-bisphosphoglycerate-dependent phosphoglycerate mutase: gpmA (NWV12_06210); 2,3-bisphosphoglycerate-independent phosphoglycerate mutase: gpmM (NWV12_00605); 2,3-bisphosphoglycerate-dependent phosphoglycerate mutase: gpmB (NWV12_03025).
9) 2-Phospho-D-glycerate <=> Phosphoenolpyruvate. 2-Phospho-D-glycerate <=> Phosphoenolpyruvate + H2O (R00658, EC 4.2.1.11). Catalysed by enolase 1/2/3: eno (NWV12_17565).
10) Phosphoenolpyruvate <=> Pyruvate. ATP + Pyruvate <=> ADP + Phosphoenolpyruvate (R00200, EC 2.7.1.40). Catalysed by pyruvate kinase: pykF (NWV12_09180), pyk (NWV12_13465).

[Reaction sequence 5 (genes listed for only part of it)]
1) L-Glutamate <=> L-Glutamyl-tRNA(Glu). tRNA(Glu) + L-Glutamate + ATP <=> L-Glutamyl-tRNA(Glu) + Diphosphate + AMP (R05578, EC 6.1.1.17). Catalysed by glutamyl-tRNA synthetase: gltX (NWV12_15890).
2) L-Glutamyl-tRNA(Glu) <=> (S)-4-Amino-5-oxopentanoate. L-Glutamyl-tRNA(Glu) + NADPH + H+ <=> (S)-4-Amino-5-oxopentanoate + tRNA(Glu) + NADP+ (R04109, EC 1.2.1.70). Catalysed by glutamyl-tRNA reductase: hemA (NWV12_12885).
3) (S)-4-Amino-5-oxopentanoate <=> 5-Aminolevulinate. Reaction R02272.
4) 5-Aminolevulinate <=> Porphobilinogen. 2 5-Aminolevulinate <=> Porphobilinogen + 2 H2O (R00036, EC 4.2.1.24). Catalysed by porphobilinogen synthase: hemB (NWV12_04375).
5) Porphobilinogen <=> Hydroxymethylbilane. 4 Porphobilinogen + H2O <=> Hydroxymethylbilane + 4 Ammonia (R00084, EC 2.5.1.61). Catalysed by hydroxymethylbilane synthase: hemC (NWV12_21150).
6) Hydroxymethylbilane <=> Uroporphyrinogen III. Hydroxymethylbilane <=> Uroporphyrinogen III + H2O (R03165, EC 4.2.1.75). Catalysed by uroporphyrinogen-III synthase: hemD (NWV12_21155).
7) Uroporphyrinogen III <=> Coproporphyrinogen III. Uroporphyrinogen III <=> Coproporphyrinogen III + 4 CO2 (R03197, EC 4.1.1.37). Catalysed by uroporphyrinogen decarboxylase: hemE (NWV12_01055).
8) Coproporphyrinogen III <=> Protoporphyrinogen IX. Coproporphyrinogen III + Oxygen <=> Protoporphyrinogen IX + 2 CO2 + 2 H2O (R03220, EC 1.3.3.3). Catalysed by coproporphyrinogen III oxidase: hemF (NWV12_16025). Alternatively: Coproporphyrinogen III + 2 S-Adenosyl-L-methionine <=> Protoporphyrinogen IX + 2 CO2 + 2 L-Methionine + 2 5'-Deoxyadenosine (R06895, EC 1.3.98.3). Catalysed by oxygen-independent coproporphyrinogen III oxidase: hemN (NWV12_21790).
9) Protoporphyrinogen IX <=> Protoporphyrin. Protoporphyrinogen IX + 3 Quinone <=> Protoporphyrin + 3 Hydroquinone (R09489, EC 1.3.5.3). Catalysed by menaquinone-dependent protoporphyrinogen oxidase: hemG (NWV12_20950).
10) Protoporphyrin <=> Heme. Protoporphyrin + Fe2+ <=> Heme + 2 H+ (R00310, EC 4.98.1.1). Catalysed by protoporphyrin/coproporphyrin ferrochelatase: hemH (NWV12_04970).

[Reaction sequence 6 (genes listed for only part of it)]
1) 5-Phospho-alpha-D-ribose 1-diphosphate <=> 1-(5-Phospho-D-ribosyl)-ATP. 1-(5-Phospho-D-ribosyl)-ATP + Diphosphate <=> ATP + 5-Phospho-alpha-D-ribose 1-diphosphate (R01071, EC 2.4.2.17). Catalysed by ATP phosphoribosyltransferase: hisG (NWV12_14355).
2) 1-(5-Phospho-D-ribosyl)-ATP <=> Phosphoribosyl-AMP. 1-(5-Phospho-D-ribosyl)-ATP + H2O <=> Phosphoribosyl-AMP + Diphosphate (R04035, EC 3.6.1.31). Catalysed by phosphoribosyl-AMP cyclohydrolase / phosphoribosyl-ATP pyrophosphohydrolase: hisIE (NWV12_14390).
3) Phosphoribosyl-AMP <=> 5-(5-Phospho-D-ribosylaminoformimino)-1-(5-phosphoribosyl)-imidazole-4-carboxamide. Phosphoribosyl-AMP + H2O <=> 5-(5-Phospho-D-ribosylaminoformimino)-1-(5-phosphoribosyl)-imidazole-4-carboxamide (R04037, EC 3.5.4.19). Catalysed by phosphoribosyl-AMP cyclohydrolase / phosphoribosyl-ATP pyrophosphohydrolase: hisIE.
4) 5-(5-Phospho-D-ribosylaminoformimino)-1-(5-phosphoribosyl)-imidazole-4-carboxamide <=> N-(5'-Phospho-D-1'-ribulosylformimino)-5-amino-1-(5''-phospho-D-ribosyl)-4-imidazolecarboxamide. Reaction R04640.
5) N-(5'-Phospho-D-1'-ribulosylformimino)-5-amino-1-(5''-phospho-D-ribosyl)-4-imidazolecarboxamide <=> D-erythro-1-(Imidazol-4-yl)glycerol 3-phosphate. N-(5'-Phospho-D-1'-ribulosylformimino)-5-amino-1-(5''-phospho-D-ribosyl)-4-imidazolecarboxamide + L-Glutamine <=> D-erythro-1-(Imidazol-4-yl)glycerol 3-phosphate + 1-(5'-Phosphoribosyl)-5-amino-4-imidazolecarboxamide + L-Glutamate (R04558, EC 4.3.2.10). Catalysed by imidazole glycerol-phosphate synthase subunit HisF: hisF (NWV12_14385); imidazole glycerol-phosphate synthase subunit HisH: hisH (NWV12_14375).
6) D-erythro-1-(Imidazol-4-yl)glycerol 3-phosphate <=> 3-(Imidazol-4-yl)-2-oxopropyl phosphate. D-erythro-1-(Imidazol-4-yl)glycerol 3-phosphate <=> 3-(Imidazol-4-yl)-2-oxopropyl phosphate + H2O (R03457, EC 4.2.1.19). Catalysed by imidazoleglycerol-phosphate dehydratase / histidinol-phosphatase: hisB (NWV12_14370).
7) 3-(Imidazol-4-yl)-2-oxopropyl phosphate <=> L-Histidinol phosphate. L-Histidinol phosphate + 2-Oxoglutarate <=> 3-(Imidazol-4-yl)-2-oxopropyl phosphate + L-Glutamate (R03243, EC 2.6.1.9). Catalysed by histidinol-phosphate aminotransferase: hisC (NWV12_14365).
8) L-Histidinol phosphate <=> L-Histidinol. L-Histidinol phosphate + H2O <=> L-Histidinol + Orthophosphate (R03013, EC 3.1.3.15). Catalysed by imidazoleglycerol-phosphate dehydratase / histidinol-phosphatase: hisB.
9) L-Histidinol <=> L-Histidinal. L-Histidinol + NAD+ <=> L-Histidinal + NADH + H+ (R03012, EC 1.1.1.23). Catalysed by histidinol dehydrogenase: hisD (NWV12_14360).
10) L-Histidinal <=> L-Histidine. L-Histidinal + H2O + NAD+ <=> L-Histidine + NADH + H+ (R01163, EC 1.1.1.23). Catalysed by histidinol dehydrogenase: hisD.

[Reaction sequence 7 (genes listed for only part of it)]
1) L-Aspartate <=> 4-Phospho-L-aspartate. ATP + L-Aspartate <=> ADP + 4-Phospho-L-aspartate (R00480, EC 2.7.2.4). Catalysed by aspartate kinase: lysC (NWV12_01170); bifunctional aspartokinase / homoserine dehydrogenase 1: thrA (NWV12_03075).
2) 4-Phospho-L-aspartate <=> L-Aspartate 4-semialdehyde. L-Aspartate 4-semialdehyde + Orthophosphate + NADP+ <=> 4-Phospho-L-aspartate + NADPH + H+ (R02291, EC 1.2.1.11). Catalysed by aspartate-semialdehyde dehydrogenase: asd (NWV12_20540).
3) L-Aspartate 4-semialdehyde <=> (2S,4S)-4-Hydroxy-2,3,4,5-tetrahydrodipicolinate. Reaction R10147.
4) (2S,4S)-4-Hydroxy-2,3,4,5-tetrahydrodipicolinate <=> 2,3,4,5-Tetrahydrodipicolinate. 2,3,4,5-Tetrahydrodipicolinate + NAD+ + H2O <=> (2S,4S)-4-Hydroxy-2,3,4,5-tetrahydrodipicolinate + NADH + H+ (R04198, EC 1.17.1.8). Catalysed by 4-hydroxy-tetrahydrodipicolinate reductase: dapB (NWV12_03180). Alternatively: 2,3,4,5-Tetrahydrodipicolinate + NADP+ + H2O <=> (2S,4S)-4-Hydroxy-2,3,4,5-tetrahydrodipicolinate + NADPH + H+ (R04199, EC 1.17.1.8). Catalysed by 4-hydroxy-tetrahydrodipicolinate reductase: dapB.
5) 2,3,4,5-Tetrahydrodipicolinate <=> N-Succinyl-2-L-amino-6-oxoheptanedioate. Succinyl-CoA + 2,3,4,5-Tetrahydrodipicolinate + H2O <=> CoA + N-Succinyl-2-L-amino-6-oxoheptanedioate (R04365, EC 2.3.1.117). Catalysed by 2,3,4,5-tetrahydropyridine-2,6-dicarboxylate N-succinyltransferase: dapD (NWV12_03755).
6) N-Succinyl-2-L-amino-6-oxoheptanedioate <=> N-Succinyl-LL-2,6-diaminoheptanedioate. N-Succinyl-LL-2,6-diaminoheptanedioate + 2-Oxoglutarate <=> N-Succinyl-2-L-amino-6-oxoheptanedioate + L-Glutamate (R04475, EC 2.6.1.17). Catalysed by acetylornithine/N-succinyldiaminopimelate aminotransferase: NWV12_20275.
7) N-Succinyl-LL-2,6-diaminoheptanedioate <=> LL-2,6-Diaminoheptanedioate. N-Succinyl-LL-2,6-diaminoheptanedioate + H2O <=> Succinate + LL-2,6-Diaminoheptanedioate (R02734, EC 3.5.1.18). Catalysed by succinyl-diaminopimelate desuccinylase: dapE (NWV12_16080).
8) LL-2,6-Diaminoheptanedioate <=> meso-2,6-Diaminoheptanedioate (R02735, EC 5.1.1.7). Catalysed by diaminopimelate epimerase: dapF (NWV12_21130).
9) meso-2,6-Diaminoheptanedioate <=> L-Lysine. meso-2,6-Diaminoheptanedioate <=> L-Lysine + CO2 (R00451, EC 4.1.1.20). Catalysed by diaminopimelate decarboxylase: lysA (NWV12_17825).

[Reaction sequence 8 (genes listed for only part of it)]
1) L-Aspartate <=> 4-Phospho-L-aspartate. Reaction R00480 (lysC, thrA), as in step 1 of reaction sequence 7.
2) 4-Phospho-L-aspartate <=> L-Aspartate 4-semialdehyde. Reaction R02291 (asd), as in step 2 of reaction sequence 7.
3) L-Aspartate 4-semialdehyde <=> L-Homoserine. L-Homoserine + NAD+ <=> L-Aspartate 4-semialdehyde + NADH + H+ (R01773, EC 1.1.1.3). Catalysed by bifunctional aspartokinase / homoserine dehydrogenase 1: thrA. Alternatively: L-Homoserine + NADP+ <=> L-Aspartate 4-semialdehyde + NADPH + H+ (R01775, EC 1.1.1.3). Catalysed by bifunctional aspartokinase / homoserine dehydrogenase 1: thrA.
4) L-Homoserine <=> O-Succinyl-L-homoserine. Succinyl-CoA + L-Homoserine <=> CoA + O-Succinyl-L-homoserine (R01777, EC 2.3.1.46). Catalysed by homoserine O-succinyltransferase/O-acetyltransferase: metA (NWV12_01110).
5) O-Succinyl-L-homoserine <=> L-Cystathionine. O-Succinyl-L-homoserine + L-Cysteine <=> L-Cystathionine + Succinate (R03260, EC 2.5.1.48). Catalysed by cystathionine gamma-synthase: metB (NWV12_21470).
6) From the product of step 3: L-Homoserine <=> O-Phospho-L-homoserine. ATP + L-Homoserine <=> ADP + O-Phospho-L-homoserine (R01771, EC 2.7.1.39). Catalysed by homoserine kinase: thrB (NWV12_03080).
7) O-Phospho-L-homoserine <=> L-Cystathionine. Reaction R13363.
8) L-Cystathionine <=> L-Homocysteine. L-Cystathionine + H2O <=> L-Homocysteine + Ammonia + Pyruvate (R01286, EC 4.4.1.13). Catalysed by cysteine-S-conjugate beta-lyase: metC (NWV12_18615).
9) L-Homocysteine <=> L-Methionine. 5-Methyltetrahydrofolate + L-Homocysteine <=> Tetrahydrofolate + L-Methionine (R00946, EC 2.1.1.13). Catalysed by 5-methyltetrahydrofolate--homocysteine methyltransferase: metH (NWV12_01135).

[Reaction sequence 9 (genes listed for only part of it)]
1) 5-Phospho-alpha-D-ribose 1-diphosphate + L-Glutamine <=> 5-Phosphoribosylamine. 5-Phosphoribosylamine + Diphosphate + L-Glutamate <=> L-Glutamine + 5-Phospho-alpha-D-ribose 1-diphosphate + H2O (R01072, EC 2.4.2.14). Catalysed by amidophosphoribosyltransferase: purF (NWV12_15490).
2) 5-Phosphoribosylamine <=> 5'-Phosphoribosylglycinamide. Reaction R04144.

The pathway described above: Metabolic pathways - Enterobacter sp. Crenshaw
KEGG pathway entc01100
Class: Pathway map
